Sporosarcina_sp_MAG_02_testmultiplegenomes (TheMEMOLab/SalmonMicrobialGenomeAtlas_SMGA): Fatty acid elongation
Organism: an organism or community that the file does not name
18 reactions and 10 genes.
The model file names no subsystems; reactions are grouped by the subsystem or pathway that their identifiers have in BiGG, VMH, KEGG or MetaCyc, so a group may be only a fragment of its pathway.

reaction | equation | compartment | EC | gene rule | PMID
butanoyl CoA acetyl CoA C butanoyltransferase | Acetyl-CoA + Butanoyl-CoA <-> Coenzyme A + 3-Oxohexanoyl-CoA | cytosol | 2.3.1.16, 2.3.1.9 | Sporosarcina_sp._MAG_02__testmultiplegenomes.RAST.CDS.1842 or (Sporosarcina_sp._MAG_02__testmultiplegenomes.RAST.CDS.1970 or Sporosarcina_sp._MAG_02__testmultiplegenomes.RAST.CDS.1962) or (Sporosarcina_sp._MAG_02__testmultiplegenomes.RAST.CDS.252 or Sporosarcina_sp._MAG_02__testmultiplegenomes.RAST.CDS.2628) | -
S hydroxyhexanoyl CoA NAD plus oxidoreductase | Nicotinamide adenine dinucleotide + (S)-3-Hydroxyhexanoyl-CoA <-> H+ + Nicotinamide adenine dinucleotide - reduced + 3-Oxohexanoyl-CoA | cytosol | 1.1.1.211, 1.1.1.35 | Sporosarcina_sp._MAG_02__testmultiplegenomes.RAST.CDS.1478 or Sporosarcina_sp._MAG_02__testmultiplegenomes.RAST.CDS.2627 | -
Octanoyl CoA acetyl CoA C acyltransferase | Acetyl-CoA + Octanoyl-CoA (n-C8:0CoA) <-> Coenzyme A + 3-Oxodecanoyl-CoA | cytosol | 2.3.1.16 | Sporosarcina_sp._MAG_02__testmultiplegenomes.RAST.CDS.1842 or Sporosarcina_sp._MAG_02__testmultiplegenomes.RAST.CDS.1842 or (Sporosarcina_sp._MAG_02__testmultiplegenomes.RAST.CDS.2628 or Sporosarcina_sp._MAG_02__testmultiplegenomes.RAST.CDS.252) | -
S hydroxydecanoyl CoA NAD plus oxidoreductase | Nicotinamide adenine dinucleotide + (S)-3-Hydroxydecanoyl-CoA <-> H+ + Nicotinamide adenine dinucleotide - reduced + 3-Oxodecanoyl-CoA | cytosol | 1.1.1.211, 1.1.1.35 | Sporosarcina_sp._MAG_02__testmultiplegenomes.RAST.CDS.2627 | -
myristoyl CoA acetylCoA C myristoyltransferase | Acetyl-CoA + Tetradecanoyl-CoA (n-C14:0CoA) <-> Coenzyme A + 3-Oxohexadecanoyl-CoA | cytosol | 2.3.1.155, 2.3.1.16 | Sporosarcina_sp._MAG_02__testmultiplegenomes.RAST.CDS.1842 or (Sporosarcina_sp._MAG_02__testmultiplegenomes.RAST.CDS.252 or Sporosarcina_sp._MAG_02__testmultiplegenomes.RAST.CDS.2628) | -
S 3 Hydroxyhexadecanoyl CoA NAD plus oxidoreductase | Nicotinamide adenine dinucleotide + (S)-3-Hydroxyhexadecanoyl-CoA <-> H+ + Nicotinamide adenine dinucleotide - reduced + 3-Oxohexadecanoyl-CoA | cytosol | 1.1.1.211, 1.1.1.35 | Sporosarcina_sp._MAG_02__testmultiplegenomes.RAST.CDS.2627 | -
S 3 Hydroxydodecanoyl CoA hydro lyase | (S)-3-Hydroxydodecanoyl-CoA <-> H2O + Trans-Dodec-2-enoyl-CoA | cytosol | 4.2.1.17, 4.2.1.74 | Sporosarcina_sp._MAG_02__testmultiplegenomes.RAST.CDS.2601 or Sporosarcina_sp._MAG_02__testmultiplegenomes.RAST.CDS.196 or Sporosarcina_sp._MAG_02__testmultiplegenomes.RAST.CDS.2105 | -
S 3 Hydroxyhexadecanoyl CoA hydro lyase | (S)-3-Hydroxyhexadecanoyl-CoA <-> H2O + Trans-Hexadec-2-enoyl-CoA | cytosol | 4.2.1.17, 4.2.1.74 | Sporosarcina_sp._MAG_02__testmultiplegenomes.RAST.CDS.2601 or Sporosarcina_sp._MAG_02__testmultiplegenomes.RAST.CDS.196 or Sporosarcina_sp._MAG_02__testmultiplegenomes.RAST.CDS.2105 | -
S 3 Hydroxytetradecanoyl CoA hydro lyase | (S)-3-Hydroxytetradecanoyl-CoA <-> H2O + Trans-Tetradec-2-enoyl-CoA | cytosol | 4.2.1.17, 4.2.1.74 | Sporosarcina_sp._MAG_02__testmultiplegenomes.RAST.CDS.2601 or Sporosarcina_sp._MAG_02__testmultiplegenomes.RAST.CDS.2105 or Sporosarcina_sp._MAG_02__testmultiplegenomes.RAST.CDS.196 | -
S 3 hydroxydodecanoyl CoA NAD plus oxidoreductase | Nicotinamide adenine dinucleotide + (S)-3-Hydroxydodecanoyl-CoA <-> H+ + Nicotinamide adenine dinucleotide - reduced + 3-Oxododecanoyl-CoA | cytosol | 1.1.1.211, 1.1.1.35 | Sporosarcina_sp._MAG_02__testmultiplegenomes.RAST.CDS.2627 | -
Decanoyl CoA acetyl CoA C acyltransferase | Acetyl-CoA + Decanoyl-CoA (n-C10:0CoA) <-> Coenzyme A + 3-Oxododecanoyl-CoA | cytosol | 2.3.1.16 | Sporosarcina_sp._MAG_02__testmultiplegenomes.RAST.CDS.1842 or Sporosarcina_sp._MAG_02__testmultiplegenomes.RAST.CDS.1842 or (Sporosarcina_sp._MAG_02__testmultiplegenomes.RAST.CDS.2628 or Sporosarcina_sp._MAG_02__testmultiplegenomes.RAST.CDS.252) | -
S Hydroxydecanoyl CoA hydro lyase | (S)-3-Hydroxydecanoyl-CoA <-> H2O + Trans-Dec-2-enoyl-CoA | cytosol | 4.2.1.17, 4.2.1.74 | Sporosarcina_sp._MAG_02__testmultiplegenomes.RAST.CDS.2105 or Sporosarcina_sp._MAG_02__testmultiplegenomes.RAST.CDS.196 or Sporosarcina_sp._MAG_02__testmultiplegenomes.RAST.CDS.2601 | -
S hydroxyoctanoyl CoA NAD plus oxidoreductase | Nicotinamide adenine dinucleotide + (S)-3-Hydroxyoctanoyl-CoA <-> H+ + Nicotinamide adenine dinucleotide - reduced + 3-Oxooctanoyl-CoA | cytosol | 1.1.1.211, 1.1.1.35 | Sporosarcina_sp._MAG_02__testmultiplegenomes.RAST.CDS.2627 | -
Hexanoyl CoA acetyl CoA C acyltransferase | Acetyl-CoA + Hexanoyl-CoA (n-C6:0CoA) <-> Coenzyme A + 3-Oxooctanoyl-CoA | cytosol | 2.3.1.16 | Sporosarcina_sp._MAG_02__testmultiplegenomes.RAST.CDS.1842 or (Sporosarcina_sp._MAG_02__testmultiplegenomes.RAST.CDS.2628 or Sporosarcina_sp._MAG_02__testmultiplegenomes.RAST.CDS.252) | -
S Hydroxyoctanoyl CoA hydro lyase | (S)-3-Hydroxyoctanoyl-CoA <-> H2O + Trans-Oct-2-enoyl-CoA | cytosol | 4.2.1.17, 4.2.1.74 | Sporosarcina_sp._MAG_02__testmultiplegenomes.RAST.CDS.196 or Sporosarcina_sp._MAG_02__testmultiplegenomes.RAST.CDS.2105 or Sporosarcina_sp._MAG_02__testmultiplegenomes.RAST.CDS.2601 | -
S Hydroxyhexanoyl CoA hydro lyase | (S)-3-Hydroxyhexanoyl-CoA <-> H2O + Trans-Hex-2-enoyl-CoA | cytosol | 4.2.1.-, 4.2.1.17, 4.2.1.74 | Sporosarcina_sp._MAG_02__testmultiplegenomes.RAST.CDS.196 or Sporosarcina_sp._MAG_02__testmultiplegenomes.RAST.CDS.2105 or Sporosarcina_sp._MAG_02__testmultiplegenomes.RAST.CDS.2601 | -
Lauroyl CoA acetyl CoA C acyltransferase | Acetyl-CoA + Dodecanoyl-CoA (n-C12:0CoA) <-> Coenzyme A + 3-Oxotetradecanoyl-CoA | cytosol | 2.3.1.16 | Sporosarcina_sp._MAG_02__testmultiplegenomes.RAST.CDS.1842 or Sporosarcina_sp._MAG_02__testmultiplegenomes.RAST.CDS.1842 | -
S 3 Hydroxytetradecanoyl CoA NAD plus oxidoreductase | Nicotinamide adenine dinucleotide + (S)-3-Hydroxytetradecanoyl-CoA <-> H+ + Nicotinamide adenine dinucleotide - reduced + 3-Oxotetradecanoyl-CoA | cytosol | 1.1.1.211, 1.1.1.35 | Sporosarcina_sp._MAG_02__testmultiplegenomes.RAST.CDS.2627 | -

Genes: Sporosarcina_sp._MAG_02__testmultiplegenomes.RAST.CDS.1842, Sporosarcina_sp._MAG_02__testmultiplegenomes.RAST.CDS.1970, Sporosarcina_sp._MAG_02__testmultiplegenomes.RAST.CDS.1962, Sporosarcina_sp._MAG_02__testmultiplegenomes.RAST.CDS.252, Sporosarcina_sp._MAG_02__testmultiplegenomes.RAST.CDS.2628, Sporosarcina_sp._MAG_02__testmultiplegenomes.RAST.CDS.2601, Sporosarcina_sp._MAG_02__testmultiplegenomes.RAST.CDS.196, Sporosarcina_sp._MAG_02__testmultiplegenomes.RAST.CDS.2105, Sporosarcina_sp._MAG_02__testmultiplegenomes.RAST.CDS.2627, Sporosarcina_sp._MAG_02__testmultiplegenomes.RAST.CDS.1478